AGORA2 Escherichia coli KTE223: Phenylpropanoid biosynthesis
Organism: Escherichia coli KTE223
4 reactions and 2 genes.

1. Coniferyl aldehyde:NADP oxidoreductase
   Coniferaldehyde + Water + Nicotinamide adenine dinucleotide phosphate <-> Ferulate + 2 proton + Nicotinamide adenine dinucleotide phosphate - reduced  (cytosol)
   Genes: A17K_RS14370 or WP_000173201.1

2. Coniferyl aldehyde:NAD oxidoreductase
   Coniferaldehyde + Water + Nicotinamide adenine dinucleotide <-> Ferulate + 2 proton + Nicotinamide adenine dinucleotide - reduced  (cytosol)
   Genes: A17K_RS14370 or WP_000173201.1

3. sinapoyl aldehyde:NADP oxidoreductase
   Water + Nicotinamide adenine dinucleotide phosphate + Sinapaldehyde <-> 2 proton + Nicotinamide adenine dinucleotide phosphate - reduced + Sinapate  (cytosol)
   Genes: WP_000173201.1 or A17K_RS14370

4. sinapoyl aldehyde:NAD oxidoreductase
   Water + Nicotinamide adenine dinucleotide + Sinapaldehyde <-> 2 proton + Nicotinamide adenine dinucleotide - reduced + Sinapate  (cytosol)
   Genes: A17K_RS14370 or WP_000173201.1